One subsystem of Latilactobacillus_curvatus_ELA214002__testmultiplegenomes.RAST.fbamodel (TheMEMOLab/SalmonMicrobialGenomeAtlas_SMGA), a genome-scale metabolic model of Latilactobacillus curvatus: 8 reactions and 6 genes.
The model file names no subsystems; reactions are grouped by the subsystem or pathway that their identifiers have in BiGG, VMH, KEGG or MetaCyc, so a group may be only a fragment of its pathway.

1. UDP N acetylmuramoyl L alanyl D glutamate L lysine gamma ligase ADP forming, EC 6.3.2.7
   ATP + L-Lysine + UDP-N-acetylmuramoyl-L-alanyl-D-glutamate => ADP + Phosphate + H+ + UDP-N-acetylmuramoyl-L-alanyl-D-glutamyl-L-lysine  (cytosol_0)
   Genes: Latilactobacillus_curvatus_ELA214002__testmultiplegenomes.RAST.CDS.278

2. UDP-N-acetylmuramoyl-L-alanyl-D-glutamyl-L-lysine:alanyl-D-alanine, EC 6.3.2.10
   ATP + Ala-Ala + UDP-N-acetylmuramoyl-L-alanyl-gamma-D-glutamyl-L-lysine => ADP + Phosphate + H+ + UDPMurAc(oyl-L-Ala-D-gamma-Glu-L-Lys-D-Ala-D-Ala)  (cytosol_0)
   Genes: Latilactobacillus_curvatus_ELA214002__testmultiplegenomes.RAST.CDS.1389

3. UDPMurAcoyl L Ala D gamma Glu L Lys D Ala D Ala undecaprenyl phosphate phospho N acetylmuramoyl pentapeptide transferase, EC 2.7.8.13
   Undecaprenylphosphate + UDPMurAc(oyl-L-Ala-D-gamma-Glu-L-Lys-D-Ala-D-Ala) <=> UMP + MurAc(oyl-L-Ala-D-gamma-Glu-L-Lys-D-Ala-D-Ala)-diphospho- undecaprenol  (cytosol_0)
   Genes: Latilactobacillus_curvatus_ELA214002__testmultiplegenomes.RAST.CDS.545

4. UDP N acetylmuramoyl L alanyl gamma D glutamyl meso 2 6 diaminopimeloyl D alanyl D alanine undecaprenyl phosphate phospho N acetylmuramoyl pentapeptide transferase, EC 2.7.8.13
   Undecaprenylphosphate + UDP-N-acetylmuramoyl-L-alanyl-D-glutamyl-6-carboxy-L-lysyl-D-alanyl- D-alanine <=> UMP + Undecaprenyl-diphospho-N-acetylmuramoyl-L-alanyl-D-glutamyl-meso-2-6-diaminopimeloyl-D-alanyl-D-alanine  (cytosol_0)
   Genes: Latilactobacillus_curvatus_ELA214002__testmultiplegenomes.RAST.CDS.545

5. UDP N acetyl D glucosamine undecaprenyl diphospho N acetylmuramoyl L alanyl gamma D glutamyl meso 2 6 diaminopimeloyl D alanyl D alanine 4 beta N acetylglucosaminlytransferase, EC 2.4.1.227
   UDP-N-acetylglucosamine + Undecaprenyl-diphospho-N-acetylmuramoyl-L-alanyl-D-glutamyl-meso-2-6-diaminopimeloyl-D-alanyl-D-alanine <=> UDP + Undecaprenyl-diphospho-N-acetylmuramoyl--N-acetylglucosamine-L-ala-D-glu-meso-2-6-diaminopimeloyl-D-ala-D-ala  (cytosol_0)
   Genes: Latilactobacillus_curvatus_ELA214002__testmultiplegenomes.RAST.CDS.547

6. UDP N acetyl D glucosamine N acetyl alpha D muramyloyl L Ala gamma D Glu L Lys D Ala D Ala diphosphoundecaprenol 4 beta N acetylglucosaminlytransferase, EC 2.4.1.227
   UDP-N-acetylglucosamine + MurAc(oyl-L-Ala-D-gamma-Glu-L-Lys-D-Ala-D-Ala)-diphospho- undecaprenol <=> UDP + Undecaprenyl-diphospho-N-acetylmuramoyl-(N-acetylglucosamine)-L-alanyl-gamma-D-glutamyl-L-lysyl-D-alanyl-D-alanine  (cytosol_0)
   Genes: Latilactobacillus_curvatus_ELA214002__testmultiplegenomes.RAST.CDS.547

7. Undecaprenyl diphospho N acetylmuramoyl N acetylglucosamine L alanyl gamma D glutamyl L lysyl D alanyl D alanine ammonia ligase ADP forming, EC 6.3.5.-
   ATP + NH3 + Undecaprenyl-diphospho-N-acetylmuramoyl-(N-acetylglucosamine)-L-alanyl-gamma-D-glutamyl-L-lysyl-D-alanyl-D-alanine => ADP + Phosphate + H+ + Undecaprenyl-diphospho-N-acetylmuramoyl-(N-acetylglucosamine)-L-alanyl-D-isoglutaminyl-L-lysyl-D-alanyl-D-alanine  (cytosol_0)
   Genes: Latilactobacillus_curvatus_ELA214002__testmultiplegenomes.RAST.CDS.720

8. Undecaprenyl-diphosphate phosphohydrolase, EC 3.6.1.27
   H2O + Bactoprenyl diphosphate => Phosphate + 2 H+ + Undecaprenylphosphate  (cytosol_0)
   Genes: Latilactobacillus_curvatus_ELA214002__testmultiplegenomes.RAST.CDS.1092

Genes: Latilactobacillus_curvatus_ELA214002__testmultiplegenomes.RAST.CDS.547, Latilactobacillus_curvatus_ELA214002__testmultiplegenomes.RAST.CDS.545, Latilactobacillus_curvatus_ELA214002__testmultiplegenomes.RAST.CDS.278, Latilactobacillus_curvatus_ELA214002__testmultiplegenomes.RAST.CDS.720, Latilactobacillus_curvatus_ELA214002__testmultiplegenomes.RAST.CDS.1389, Latilactobacillus_curvatus_ELA214002__testmultiplegenomes.RAST.CDS.1092

Subsystem: Peptidoglycan biosynthesis